Cardiolipin Biosynthesis CL(10:0/a-13:0/15:0/a-17:0) (SMP0179198, PW180890)

Organism: Homo sapiens
Category: Metabolite Pathway / Metabolic

Description:
Cardiolipin (CL) is an important component of the inner mitochondrial membrane where it constitutes about 20% of the total lipid composition. It is essential for the optimal function of numerous enzymes that are involved in mitochondrial energy metabolism (Wikipedia). Cardiolipin biosynthesis occurs mainly in the mitochondria, but there also exists an alternative synthesis route for CDP-diacylglycerol that takes place in the endoplasmic reticulum. This second route may supplement this pathway. All membrane-localized enzymes are coloured dark green in the image. First, dihydroxyacetone phosphate (or glycerone phosphate) from glycolysis is used by the cytosolic enzyme glycerol-3-phosphate dehydrogenase [NAD(+)] to synthesize sn-glycerol 3-phosphate. Second, the mitochondrial outer membrane enzyme glycerol-3-phosphate acyltransferase esterifies an acyl-group to the sn-1 position of sn-glycerol 3-phosphate to form 1-acyl-sn-glycerol 3-phosphate (lysophosphatidic acid or LPA). Third, the enzyme 1-acyl-sn-glycerol-3-phosphate acyltransferase converts LPA into phosphatidic acid (PA or 1,2-diacyl-sn-glycerol 3-phosphate) by esterifying an acyl-group to the sn-2 position of the glycerol backbone. PA is then transferred to the inner mitochondrial membrane to continue cardiolipin synthesis. Fourth, magnesium-dependent phosphatidate cytidylyltransferase catalyzes the conversion of PA into CDP-diacylglycerol. Fifth, CDP-diacylglycerol--glycerol-3-phosphate 3-phosphatidyltransferase synthesizes phosphatidylglycerophosphate (PGP). Sixth, phosphatidylglycerophosphatase and protein-tyrosine phosphatase dephosphorylates PGP to form phosphatidylglycerol (PG). Last, cardiolipin synthase catalyzes the synthesis of cardiolipin by transferring a phosphatidyl group from a second CDP-diacylglycerol to PG. It requires a divalent metal cation cofactor.

Reactions among these elements:
1. Dihydroxyacetone phosphate + NADH => Glycerol 3-phosphate + NAD; enzyme: Glycerol-3-phosphate dehydrogenase [NAD(+)], cytoplasmic (GPD1)
2. Decanoyl-CoA + Glycerol 3-phosphate => Coenzyme A + LysoPA(10:0/0:0); enzyme: Glycerol-3-phosphate acyltransferase (GPAM), glycerol-3-phosphate acyltransferase
3. LysoPA(10:0/0:0) + Anteisotridecanoyl-CoA => Coenzyme A + PA(10:0/a-13:0); enzyme: 1-Acyl-sn-glycerol-3-phosphate acyltransferase epsilon

Proteins:
Glycerol-3-phosphate dehydrogenase [NAD(+)], cytoplasmic (GPD1, P21695); 1-Acyl-sn-glycerol-3-phosphate acyltransferase epsilon (AGPAT5, Q9NUQ2); Phosphatidate cytidylyltransferase 2 (CDS2, O95674); CDP-diacylglycerol--glycerol-3-phosphate 3-phosphatidyltransferase, mitochondrial (PGS1, Q32NB8); Phosphatidylglycerophosphatase and protein-tyrosine phosphatase 1 (PTPMT1, Q8WUK0); Cardiolipin synthase (CRLS1, Q9UJA2); Glycerol-3-phosphate acyltransferase

Genes in the diagram:
GPAM

Metabolites:
Anteisotridecanoyl-CoA; Coenzyme A; Cytidine monophosphate; Cytidine triphosphate; Decanoyl-CoA; Dihydroxyacetone phosphate; Glycerol 3-phosphate; Hydrogen Ion; LysoPA(10:0/0:0); NAD; NADH; PA(10:0/a-13:0); PG(16:0/16:0); Phosphate; Pyrophosphate; Water

References:
PMID 16678169, PMID 21173190, PMID 22409430, PMID 16460752, PMID 24549054, PMID 7772607, PMID 14702039, PMID 17974005